AGORA2 Blautia torques ERR2221100: Nucleotide salvage pathway
Organism: Blautia torques ERR2221100
3 reactions and 2 genes.

1. Guanine Phosphoribosyltransferase, EC 2.4.2.22, 2.4.2.7, 2.4.2.8
   Guanine + 5-Phospho-alpha-D-ribose 1-diphosphate => GMP + Diphosphate  (cytosol)
   Genes: ERR2221100.contigs.RAST.CDS.1520
   Rhea 25427; KEGG R01229; MetaNetX MNXR100409

2. Hypoxanthine Phosphoribosyltransferase (Hypoxanthine), EC 2.4.2.8
   Hypoxanthine + 5-Phospho-alpha-D-ribose 1-diphosphate => IMP + Diphosphate  (cytosol)
   Genes: ERR2221100.contigs.RAST.CDS.1520
   Rhea 17976; KEGG R01132; MetaNetX MNXR100752

3. uracil phosphoribosyltransferase, EC 2.4.2.9
   5-Phospho-alpha-D-ribose 1-diphosphate + uracil => Diphosphate + UMP  (cytosol)
   Genes: unknown gene and ERR2221100.contigs.RAST.CDS.960
   KEGG R00966; MetaNetX MNXR105142